Roseibacterium-elongatum (paromita98/RECONSTRUCTION-OF-GENOME-SCALE-METABOLIC-MODEL): linoleate biosynthesis II (animals)
Organism: Roseicyclus elongatus
33 reactions and 1 gene.

1. Butanoate:CoA ligase (AMP-forming), EC 6.2.1.3
   ATP + CoA + Butyrate → PPi + H+ + AMP + Butyryl-CoA  (cytosol)
   Genes: NZ_CP004372_1_176448_174988

2. Palmitate:CoA ligase (AMP-forming), EC 6.2.1.3
   ATP + CoA + Palmitate → PPi + H+ + AMP + Palmitoyl-CoA  (cytosol)
   Genes: NZ_CP004372_1_176448_174988

3. FACOAL140(ISO), EC 6.2.1.3
   ATP + CoA + fa1 → PPi + AMP + fa1coa  (cytosol)
   Genes: NZ_CP004372_1_176448_174988

4. FACOAL150(anteiso), EC 6.2.1.3
   ATP + CoA + fa4 → PPi + AMP + fa4coa  (cytosol)
   Genes: NZ_CP004372_1_176448_174988

5. FACOAL150(ISO), EC 6.2.1.3
   ATP + CoA + fa3 → PPi + AMP + fa3coa  (cytosol)
   Genes: NZ_CP004372_1_176448_174988

6. FACOAL160(ISO), EC 6.2.1.3
   ATP + CoA + fa6 → PPi + AMP + fa6coa  (cytosol)
   Genes: NZ_CP004372_1_176448_174988

7. FACOAL170(anteiso), EC 6.2.1.3
   ATP + CoA + fa12 → PPi + AMP + fa12coa  (cytosol)
   Genes: NZ_CP004372_1_176448_174988

8. FACOAL170(ISO), EC 6.2.1.3
   ATP + CoA + fa11 → PPi + AMP + fa11coa  (cytosol)
   Genes: NZ_CP004372_1_176448_174988

9. acyl-coenzyme A ligase, EC 6.2.1.3
   ATP + CoA + Myristic acid → PPi + H+ + AMP + Myristoyl-CoA  (cytosol)
   Genes: NZ_CP004372_1_176448_174988

10. fatty-acid-CoA ligase (decanoate transport via vectoral Co-A coupling), EC 6.2.1.3
   ATP [cytosol] + CoA [cytosol] + H+ [extracellular space] + Decanoate [extracellular space] → PPi [cytosol] + 2 H+ [cytosol] + AMP [cytosol] + Decanoyl-CoA [cytosol]
   Genes: NZ_CP004372_1_176448_174988

11. fatty-acid-CoA ligase (dodecanoate transport via vectoral Co-A coupling), EC 6.2.1.3
   ATP [cytosol] + CoA [cytosol] + H+ [extracellular space] + ddca [extracellular space] → PPi [cytosol] + 2 H+ [cytosol] + AMP [cytosol] + Lauroyl-CoA [cytosol]
   Genes: NZ_CP004372_1_176448_174988

12. fatty-acid-CoA ligase (tetradecanoate transport via vectoral Co-A coupling), EC 6.2.1.3
   ATP [cytosol] + CoA [cytosol] + H+ [extracellular space] + Myristic acid [extracellular space] → PPi [cytosol] + 2 H+ [cytosol] + AMP [cytosol] + Myristoyl-CoA [cytosol]
   Genes: NZ_CP004372_1_176448_174988

13. fatty-acid-CoA ligase (tetradecenoate transport via vectoral Co-A coupling), EC 6.2.1.3
   ATP [cytosol] + CoA [cytosol] + H+ [extracellular space] + tetradecenoate [extracellular space] → PPi [cytosol] + H+ [cytosol] + AMP [cytosol] + Tetradecenoyl-CoA [cytosol]
   Genes: NZ_CP004372_1_176448_174988

14. fatty-acid-CoA ligase (hexadecanoate transport via vectoral Co-A coupling), EC 6.2.1.3
   ATP [cytosol] + CoA [cytosol] + H+ [extracellular space] + Palmitate [extracellular space] → PPi [cytosol] + 2 H+ [cytosol] + AMP [cytosol] + Palmitoyl-CoA [cytosol]
   Genes: NZ_CP004372_1_176448_174988

15. fatty-acid-CoA ligase (hexadecenoate transport via vectoral Co-A coupling), EC 6.2.1.3
   ATP [cytosol] + CoA [cytosol] + H+ [extracellular space] + hexadecenoate [extracellular space] → PPi [cytosol] + H+ [cytosol] + AMP [cytosol] + Hexadecenoyl-CoA [cytosol]
   Genes: NZ_CP004372_1_176448_174988

16. fatty-acid-CoA ligase (octadecanoate transport via vectoral Co-A coupling), EC 6.2.1.3
   ATP [cytosol] + CoA [cytosol] + H+ [extracellular space] + ocdca [extracellular space] → PPi [cytosol] + 2 H+ [cytosol] + AMP [cytosol] + strcoa [cytosol]
   Genes: NZ_CP004372_1_176448_174988

17. fatty-acid-CoA ligase (octadecenoate transport via vectoral Co-A coupling), EC 6.2.1.3
   ATP [cytosol] + CoA [cytosol] + H+ [extracellular space] + octadecenoate [extracellular space] → PPi [cytosol] + H+ [cytosol] + AMP [cytosol] + Octadecenoyl-CoA [cytosol]
   Genes: NZ_CP004372_1_176448_174988

18. fatty-acid-CoA ligase (hexanoate transport via vectoral Co-A coupling), EC 6.2.1.3
   ATP [cytosol] + CoA [cytosol] + H+ [extracellular space] + Hexanoate [extracellular space] → PPi [cytosol] + 2 H+ [cytosol] + AMP [cytosol] + Hexanoyl-CoA [cytosol]
   Genes: NZ_CP004372_1_176448_174988

19. fatty-acid-CoA ligase (octanoate transport via vectoral Co-A coupling), EC 6.2.1.3
   ATP [cytosol] + CoA [cytosol] + H+ [extracellular space] + octanoate [extracellular space] → PPi [cytosol] + 2 H+ [cytosol] + AMP [cytosol] + Octanoyl-CoA [cytosol]
   Genes: NZ_CP004372_1_176448_174988

20. octanoyl-CoA ligase, EC 6.2.1.3
   ATP + CoA + octanoate → PPi + H+ + AMP + Octanoyl-CoA  (cytosol)
   Genes: NZ_CP004372_1_176448_174988

21. fatty-acid--CoA ligase (octadecynoate), EC 6.2.1.3
   ATP + CoA + octadecynoate → PPi + AMP + Octadecynoyl-CoA  (cytosol)
   Genes: NZ_CP004372_1_176448_174988

22. acyl-coenzyme A ligase, EC 6.2.1.3
   ATP + CoA + ocdca → PPi + H+ + AMP + strcoa  (cytosol)
   Genes: NZ_CP004372_1_176448_174988

23. acyl-coenzyme A ligase, EC 6.2.1.3
   ATP + CoA + ddca → PPi + H+ + AMP + Lauroyl-CoA  (cytosol)
   Genes: NZ_CP004372_1_176448_174988

24. fatty-acid--CoA ligase (decanoate), peroxisomal, EC 6.2.1.3
   ATP + CoA + Decanoate → PPi + H+ + AMP + Decanoyl-CoA  (cytosol)
   Genes: NZ_CP004372_1_176448_174988

25. fatty-acid--CoA ligase (Iso-C16:1), EC 6.2.1.3
   ATP + CoA + Fatty acid (Iso-C16:1) ⇌ PPi + H+ + AMP + Iso-C16:1 CoA  (cytosol)
   Genes: NZ_CP004372_1_176448_174988

26. fatty-acid--CoA ligase (anteiso-C17:1), EC 6.2.1.3
   ATP + CoA + Fatty acid (Anteiso-C17:1) ⇌ PPi + H+ + AMP + Anteiso-C17:1 CoA  (cytosol)
   Genes: NZ_CP004372_1_176448_174988

27. fatty-acid--CoA ligase (Iso-C17:1), EC 6.2.1.3
   ATP + CoA + Fatty acid (Iso-C17:1) ⇌ PPi + H+ + AMP + Iso-C17:1 CoA  (cytosol)
   Genes: NZ_CP004372_1_176448_174988

28. fatty-acid--CoA ligase (Iso-C14:0), EC 6.2.1.3
   ATP + CoA + fa1 → PPi + AMP + Iso-C14:0 CoA  (cytosol)
   Genes: NZ_CP004372_1_176448_174988

29. fatty-acid--CoA ligase (anteiso-C15:0), EC 6.2.1.3
   ATP + CoA + fa4 → PPi + AMP + Anteiso-C15:0 CoA  (cytosol)
   Genes: NZ_CP004372_1_176448_174988

30. fatty-acid--CoA ligase (Iso-C15:0), EC 6.2.1.3
   ATP + CoA + fa3 → PPi + AMP + Iso-C15:0 CoA  (cytosol)
   Genes: NZ_CP004372_1_176448_174988

31. fatty-acid--CoA ligase (Iso-C16:0), EC 6.2.1.3
   ATP + CoA + fa6 → PPi + AMP + Iso-C16:0 CoA  (cytosol)
   Genes: NZ_CP004372_1_176448_174988

32. fatty-acid--CoA ligase (Iso-C17:0), EC 6.2.1.3
   ATP + CoA + fa11 → PPi + AMP + Iso-C17:0 CoA  (cytosol)
   Genes: NZ_CP004372_1_176448_174988

33. acyl coa transferase (c18:1(c9)), EC 6.2.1.3
   ATP + CoA + Oleate → PPi + H+ + AMP + cis-octadec-9-enoyl-coa  (cytosol)
   Genes: NZ_CP004372_1_176448_174988